One subsystem of SRR9220417.asm1 (Gibbons-Lab/2021_microbiome_course_data), a genome-scale metabolic model of an organism or community that the file does not name: 3 reactions and 2 genes.
The model file names no subsystems; reactions are grouped by the subsystem or pathway that their identifiers have in BiGG, VMH, KEGG or MetaCyc, so a group may be only a fragment of its pathway.

- L-Arogenate + Nicotinamide adenine dinucleotide => CO2 + H+ + Nicotinamide adenine dinucleotide - reduced + L-Tyrosine in the cytosol. ARNO, encoded by k141_64_13.
- L-Arogenate => CO2 + H2O + L-Phenylalanine in the cytosol. L-Arogenate hydro-lyase (EC 4.2.1.51, 4.2.1.91), encoded by k141_64_9. Rhea 12536, 12537; KEGG R00691; MetaNetX MNXR95958.
- 3-(4-Hydroxyphenyl)pyruvate + H+ <=> 4-Hydroxyphenylacetaldehyde + CO2 in the cytosol. C4HP, no gene assigned.

Subsystem: Phenylalanine, tyrosine and tryptophan biosynthesis